One subsystem of Path2Models BMID000000142085, a genome-scale metabolic model of Salmonella enterica subsp. enterica serovar Heidelberg str. B182: 3 reactions and 3 genes.
The model assigns no subsystems; reactions are grouped by the KEGG pathway of their KEGG reaction, so a group may be only a fragment of its pathway. Arrows are two-way because the pipeline did not curate directions.

- H(+) + beta-D-glucose 6-phosphate(2-) + ADP <=> ATP + D-glucopyranose in the intracellular. ATP:D-glucose 6-phosphotransferase (EC 2.7.1.1, 2.7.1.2), encoded by SU5_03010.
- 2 H(+) + NADH(2-) + flavin mononucleotide <=> FMNH2 + NAD(+) in the intracellular. FMNH2:NAD+ oxidoreductase (EC 1.5.1.-, 1.5.1.29, 1.5.1.39, 1.5.1.41, 1.5.1.42), encoded by SU5_088.
- 2 H(+) + flavin mononucleotide + NADPH <=> FMNH2 + NADP(+) in the intracellular. FMNH2:NADP+ oxidoreductase (EC 1.5.1.-, 1.5.1.29, 1.5.1.38, 1.5.1.39), encoded by SU5_088 or MetaCyc_GH9O_4926_MONOMER.

Subsystem: Butirosin and neomycin biosynthesis